JB_bin_11_pep (JianfengLiu1/Biohydrogen_GEMs_iMeta), a genome-scale metabolic model of an organism or community that the file does not name: subsystems with one or two reactions
The model file names no subsystems; reactions are grouped by the subsystem or pathway that their identifiers have in BiGG, VMH, KEGG or MetaCyc, so a group may be only a fragment of its pathway.

- 2-Dehydropantoate <-> 3-Methyl-2-oxobutanoate + Formaldehyde in the cytosol. 2-dehydropantoate formaldehyde-lyase (3-methyl-2-oxobutanoate-forming) (EC 2.1.2.11, 4.1.2.12), encoded by JB_bin_11_GM001371.
- FAD + Glutaryl-CoA -> FADH2 + Glutaconyl-CoA in the cytosol. GCOADH, no gene assigned.
Subsystem: Pantothenate and CoA biosynthesis

- CoA + 3-Oxoadipyl-CoA -> Acetyl-CoA + Succinyl-CoA in the cytosol. 3-oxoadipyl-CoA thiolase (EC 2.3.1.16, 2.3.1.174), no gene assigned.
- 4-Carboxymuconolactone + H+ -> 5-Oxo-4,5-dihydrofuran-2-acetate + CO2 in the cytosol. 4 carboxymuconolactone decarboxylase (EC 4.1.1.44), no gene assigned.
Subsystem: Benzoate degradation

- 4-Hydroxy-benzyl alcohol + NAD+ <-> 4-Hydroxybenzaldehyde + H+ + NADH in the cytosol. 4 hydroxy benzyl alcohol dehydrogenase, no gene assigned.
Subsystem: Cofactor and Prosthetic Group Biosynthesis, Thiamine Metabolism

- Acetoacetyl-CoA + H+ + NADPH <-> (R)-3-Hydroxybutyryl-CoA + NADP+ in the cytosol. Acetoacetyl CoA reductase (EC 1.1.1.36), no gene assigned.
Subsystem: PHB byosynthesis

- N-Acetyl-D-glucosamine 6-phosphate <-> N-Acetyl-D-glucosamine 1-phosphate in the cytosol. Phosphoacetylglucosamine mutase (EC 5.4.2.3), no gene assigned.
Subsystem: Aminosugars metabolism

- H+ + Pyruvate + Thiamine diphosphate -> CO2 + Hydroxy ethyl Thiamin diphosphate in the cytosol. Acetolactate synthase (EC 2.2.1.6), encoded by JB_bin_11_GM002185.
- ATP + Sedoheptulose 7-phosphate -> ADP + Sedoheptulose 1,7-bisphosphate + H+ in the cytosol. Phosphofructokinase (s7p), encoded by JB_bin_11_GM001823.
Subsystem: Energy Production and Conversion

- R Acetoin + CoA + NAD+ -> Acetaldehyde + Acetyl-CoA + H+ + NADH in the cytosol. Acetoin dehydrogenase, encoded by JB_bin_11_GM000294.
Subsystem: Alternate Carbon, Butanediol Metabolism

- ATP + Deoxycytidine -> ADP + DCMP + H+ in the cytosol. Deoxycytidine kinase (EC 2.7.1.145, 2.7.1.213, 2.7.1.74), no gene assigned.
Subsystem: Nucleotides and nucleic acids

- Adenosyl cobinamide + H2O <-> Adenosyl-cobyric acid + 1-Aminopropan-2-ol in the cytosol. MNXR85327 (EC 3.5.1.90), no gene assigned.
Subsystem: Vitamins & Cofactor Biosynthesis

- 5-amino-1-(5-phospho-D-ribosyl)imidazole + H2O -> 4-Amino-5-hydroxymethyl-2-methylpyrimidine + Glycolaldehyde + 0.5 O2 + Phosphate in the cytosol. 4 amino 5 hydroxymethyl 2 methylpyrimidine synthetase, encoded by JB_bin_11_GM002293.
Subsystem: Coenzymes and prosthetic groups

- 5-amino-1-(5-phospho-D-ribosyl)imidazole + ATP + CO2 + H2O -> 5-amino-1-(5-phospho-D-ribosyl)imidazole-4-carboxylate + ADP + 2 H+ + Phosphate in the cytosol. Phosphoribosylaminoimidazole carboxylase  ATP dependent, encoded by JB_bin_11_GM000312.
- ATP + Glycine + 5-Phospho-beta-D-ribosylamine <-> ADP + N1-(5-Phospho-D-ribosyl)glycinamide + H+ + Phosphate in the cytosol. Phosphoribosylamine---glycine ligase (EC 6.3.4.13), encoded by JB_bin_11_GM001702.
Subsystem: Purine metabolism (De novo)

- 5-amino-1-(5-phospho-D-ribosyl)imidazole + CO2 <-> 5-amino-1-(5-phospho-D-ribosyl)imidazole-4-carboxylate + H+ in the cytosol. Phosphoribosylaminoimidazole carboxylase (EC 4.1.1.21), encoded by JB_bin_11_GM000312.
Subsystem: IMP Biosynthesis

- Dihydroxyacetone phosphate -> Methylglyoxal + Phosphate in the cytosol. Methylglyoxal synthase (EC 4.2.3.3), encoded by JB_bin_11_GM002240 (can also be spontaneous).
- H+ + Methylglyoxal + NADPH -> Acetol cytosol + NADP+ in the cytosol. Aldose reductase (methylglyoxal) (EC 1.1.1.-), encoded by JB_bin_11_GM001685 or JB_bin_11_GM002873.
Subsystem: Methylglyoxal Metabolism

- Chorismate + Ammonium -> Anthranilate + H2O + H+ + Pyruvate in the cytosol. Anthranilate synthase 2 (EC 4.1.3.27), encoded by JB_bin_11_GM002638 or JB_bin_11_GM002640 or (JB_bin_11_GM002638 and JB_bin_11_GM002640).
- 2 Oxoadipate + CoA + 5 H+ + NAD+ <-> CO2 + Glutaryl-CoA + NADH in the cytosol. O2XOADOX, encoded by JB_bin_11_GM000294.
Subsystem: Phenylalanine, tyrosine and tryptophan biosynthesis

- ATP + Propionate (n-C3:0) <-> Propionyladenylate + Diphosphate in the cytosol. APAT_1, no gene assigned.
- CoA + Propionyladenylate <-> AMP + Propanoyl-CoA in the cytosol. PACPT_1, no gene assigned.
Subsystem: Propanoate metabolism

- ATP + H+ + Pantetheine 4'-phosphate -> Dephospho-CoA + Diphosphate in the cytosol. ATP:pantetheine-4'-phosphate adenylyltransferase (EC 2.7.7.3), encoded by JB_bin_11_GM000378.
Subsystem: Cofactor and Prosthetic Group Biosynthesis, Pantothenate and CoA Biosynthesis

- L-Arabinose + H+ + NADPH <-> L Arabinitol + NADP+ in the cytosol. Arabinose reductase (EC 1.1.1.2, 1.1.1.21), encoded by JB_bin_11_GM002112.
Subsystem: Carbohydrates and related molecules

- L-Aspartate + NAD+ -> 2 H+ + Iminoaspartate + NADH in the cytosol. L-aspartate oxidase (EC 1.4.1.21), encoded by JB_bin_11_GM001129.
- H+ + Nicotinate + 5-Phospho-alpha-D-ribose 1-diphosphate <-> Nicotinate D-ribonucleotide + Diphosphate in the cytosol. NAPRTase (rev) (EC 2.4.2.11), encoded by JB_bin_11_GM002252.
Subsystem: Nicotinate and nicotinamide metabolism

- Cellobiose + H2O -> 2 D-Glucose in the periplasm. Beta glucosidase  periplasmic, encoded by JB_bin_11_GM000593.
Subsystem: Cell Envelope Biosynthesis, Cellulose Metabolism

- 2 Hydrogen peroxide -> 2 H2O + O2 in the cytosol. Catalase (EC 1.11.1.21, 1.11.1.6), encoded by JB_bin_11_GM001566.
- 2 H+ + 2 Superoxide anion -> Hydrogen peroxide + O2 in the cytosol. Superoxide dismutase (EC 1.15.1.1), encoded by JB_bin_11_GM001165.
Subsystem: ROS Detoxification

- FAD + H2O + D-Methionine -> 2-keto-4-methylthiobutyrate + FADH2 + Ammonium in the cytosol. D Amino acid dehydrogenase  D met, no gene assigned.
Subsystem: Alternate Carbon and Nitrogen source, D Amino acids Metabolism

- L-2,4-Diaminobutanoate + 2-Oxoglutarate + H+ <-> L-Aspartate 4-semialdehyde + L-Glutamate in the cytosol. DABA aminotransferase, no gene assigned.
Subsystem: Alternate Carbon and Nitrogen source, Ectoine Metabolism

- 4 Hydroxy 2 oxoglutarate <-> Glyoxylate + Pyruvate in the cytosol. 2-dehydro-3-deoxy-phosphogluconate aldolase (EC 4.1.3.16, 4.1.3.42), encoded by JB_bin_11_GM000215 or JB_bin_11_GM000875.
- (R)-3-Hydroxybutyryl-CoA <-> Crotonoyl-CoA + H2O in the cytosol. (3R)-3-Hydroxybutanoyl-CoA hydro-lyase (EC 4.2.1.55), encoded by JB_bin_11_GM001860.
Subsystem: Glyoxylate and dicarboxylate metabolism

- H2O + Sucrose 6-phosphate -> Beta-D-fructose + D-Glucose 6-phosphate in the cytosol. FFSD_2, no gene assigned.
Subsystem: Starch and sucrose metabolism

- N1-(5-Phospho-D-ribosyl)glycinamide + H2O + 5,10-Methenyltetrahydrofolate -> N2-Formyl-N1-(5-phospho-D-ribosyl)glycinamide + 2 H+ + 5,6,7,8-Tetrahydrofolate in the cytosol. FGFT_1, encoded by JB_bin_11_GM000083.
- S Aminomethyldihydrolipoylprotein CH6NS2X + 5,6,7,8-Tetrahydrofolate -> Dihydrolipolprotein H2S2X + 5,10-Methylenetetrahydrofolate + Ammonium in the cytosol. Glycine cleavage complex (EC 2.1.2.10), encoded by JB_bin_11_GM000613.
Subsystem: One carbon pool by folate

- 2 Reduced ferredoxin + H+ + NADP+ <-> 2 Oxidized ferredoxin + NADPH in the cytosol. Ferredoxin---NADP+ reductase (EC 1.18.1.2), encoded by JB_bin_11_GM002564.
Subsystem: Photosynthesis

- 2 H+ [periplasm] + Menaquinone 8 [cytosol] + Succinate [cytosol] -> Fumarate [cytosol] + 2 H+ [cytosol] + Menaquinol 8 [cytosol]. Fumarate reductase / succinate dehydrogenase (irreversible) (periplasmic, membrane potential dissipating), encoded by JB_bin_11_GM002247 and JB_bin_11_GM002248.
- Vinylacetyl-CoA <-> Crotonoyl-CoA in the cytosol. Vinylacetyl-CoA Delta-isomerase (EC 5.3.3.3), no gene assigned.
Subsystem: Central Metabolism

- Beta D-Galactose [extracellular space] + H+ [extracellular space] -> Beta D-Galactose [cytosol] + H+ [cytosol]. GALt2_3, no gene assigned.
- H+ [extracellular space] + Sodium [extracellular space] -> H+ [cytosol] + Sodium [cytosol]. NAt6, encoded by JB_bin_11_GM002048.
Subsystem: Secondary transporters

- Adenosyl cobinamide + GTP <-> Adenosyl cobinamide phosphate + GDP + H+ in the cytosol. GDOCBIK, encoded by JB_bin_11_GM000779.
Subsystem: Vitamin B12 and protoheme metabolism

- Glyoxylate + H+ + NADH + Ammonium -> Glycine + H2O + NAD+ in the cytosol. Gylcine dehydrogenase (deamidating), encoded by JB_bin_11_GM001159.
Subsystem: Photorespiration/Glyoxylate Degredation

- 2 Reduced glutathione + Hydrogen peroxide -> Oxidized glutathione + 2 H2O in the extracellular space. Glutathione peroxidase (EC 1.11.1.9), encoded by JB_bin_11_GM001386.
- 2 Reduced glutathione + Hydrogen peroxide -> Oxidized glutathione + 2 H2O in the cytosol. Glutathione peridoxase (EC 1.11.1.9), encoded by JB_bin_11_GM001386 or JB_bin_11_GM002870.
Subsystem: Glutathione metabolism

- Alpha D-glucose <-> D-Glucose in the cytosol. Aldose 1-epimerase (EC 5.1.3.3), encoded by JB_bin_11_GM001500.
Subsystem: Carbohydrate Metabolism

- 2 H+ + Hydroxylamine + NADH <-> H2O + NAD+ + Ammonium in the cytosol. Hydroxylamine reductase (EC 1.7.1.10, 1.7.99.1), encoded by JB_bin_11_GM001294.
- Nitrate + Reduced thioredoxin -> H2O + Nitrite + Oxidized thioredoxin in the cytosol. NTRARz, encoded by JB_bin_11_GM002870.
Subsystem: Nitrite metabolism

- Acetoacetyl-CoA + Acetyl-CoA + H2O -> CoA + H+ + Hydroxymethylglutaryl CoA in the cytosol. Hydroxymethylglutaryl CoA synthase (EC 2.3.3.10), no gene assigned.
Subsystem: Cholesterol metabolism

- Acetyl-CoA + 23 H+ + 8 Malonyl CoA + 16 NADPH -> 8 CO2 + 9 CoA + 7 H2O + 16 NADP+ + Octadecanoate (n-C18:0) in the cytosol. B-ketoacyl synthetase (octadecanoate) (EC 2.3.1.41), encoded by (JB_bin_11_GM000355 and JB_bin_11_GM000766 and JB_bin_11_GM001032 and JB_bin_11_GM001620) or (JB_bin_11_GM000355 and JB_bin_11_GM001032 and JB_bin_11_GM001523 and JB_bin_11_GM001620).
- Acetyl-CoA + 22 H+ + 8 Malonyl CoA + 15 NADPH -> 8 CO2 + 9 CoA + 7 H2O + 15 NADP+ + Octadecenoate (n-C18:1) in the cytosol. B-ketoacyl synthetase (n-C18:1), encoded by (JB_bin_11_GM000355 and JB_bin_11_GM000766 and JB_bin_11_GM001032 and JB_bin_11_GM001620) or (JB_bin_11_GM000355 and JB_bin_11_GM001032 and JB_bin_11_GM001523 and JB_bin_11_GM001620).
Subsystem: Fatty acid synthesis

- Acetyl-CoA + 20 H+ + 7 Malonyl CoA + 14 NADPH -> 7 CO2 + 8 CoA + 6 H2O + Hexadecanoate (n-C16:0) + 14 NADP+ in the cytosol. B-ketoacyl synthetase (palmitate, n-C16:0) (EC 2.3.1.41, 2.3.1.85), encoded by (JB_bin_11_GM000413 and JB_bin_11_GM001620) or (JB_bin_11_GM000355 and JB_bin_11_GM001032 and JB_bin_11_GM001620) or (JB_bin_11_GM000355 and JB_bin_11_GM000766 and JB_bin_11_GM001032 and JB_bin_11_GM001620).
Subsystem: Fatty acid elongation

- ATP + (R)-3-Hydroxybutanoate + 2 L-Lysine + 2 NADP+ + 3.5 O2 + Octanoyl-CoA (n-C8:0CoA) + Salicylate + L-Serine -> ADP + Carboxymycobactin T (R=8 carbon, final carbon is carboxyl group) + CO2 + CoA + 5 H2O + 2 H+ + 2 NADPH + Phosphate in the cytosol. MCBTS3, no gene assigned.
Subsystem: Membrane Metabolism

- 2-C-methyl-D-erythritol 4-phosphate + CTP + H+ -> 4-(cytidine 5'-diphospho)-2-C-methyl-D-erythritol + Diphosphate in the cytosol. 2-C-methyl-D-erythritol 4-phosphate cytidylyltransferase, encoded by JB_bin_11_GM000514.
Subsystem: Cofactor and Prosthetic Group Biosynthesis, Terpenoid backbone biosynthesis

- 2 H+ + 5,10-Methylenetetrahydrofolate + NADPH -> 5-Methyltetrahydrofolate + NADP+ in the cytosol. 5, 10 methylenetetrahydrofolate reductase NADPH (EC 1.5.1.20), encoded by JB_bin_11_GM001052.
Subsystem: Cofactor biosynthesis: Folate biosynthesis

- ATP + Deamino-NAD+ + L-Glutamine + H2O -> AMP + L-Glutamate + H+ + NAD+ + Diphosphate in the cytosol. Nicotinate-mononucleotide adenylyltransferase (EC 6.3.5.1), encoded by JB_bin_11_GM002117.
- Phosphate + N Ribosylnicotinamide <-> H+ + Nicotinamide + Alpha-D-Ribose 1-phosphate in the cytosol. Purine nucleoside phosphorylase (EC 2.4.2.1), encoded by JB_bin_11_GM002209.
Subsystem: NAD Metabolism

- H+ + Ammonia <-> Ammonium in the cytosol. Ammomnium proton dissociation, spontaneous (no gene).
Subsystem: Other

- ATP + H2O -> ADP + H+ + Phosphate in the cytosol. Nucleoside-triphosphatase (ATP) (EC 3.6.1.15, 3.6.1.3, 3.6.1.5, 3.6.1.8, 3.6.3.1, 3.6.3.10, 3.6.3.11, 3.6.3.12, 3.6.3.14, 3.6.3.15, 3.6.3.16, 3.6.3.17, 3.6.3.18, 3.6.3.19, 3.6.3.2, 3.6.3.20, 3.6.3.21, 3.6.3.22, 3.6.3.23, 3.6.3.24, 3.6.3.25, 3.6.3.26, 3.6.3.27, 3.6.3.28, 3.6.3.29, 3.6.3.3, 3.6.3.30, 3.6.3.31, 3.6.3.32, 3.6.3.33, 3.6.3.34, 3.6.3.35, 3.6.3.36, 3.6.3.37, 3.6.3.38, 3.6.3.39, 3.6.3.4, 3.6.3.40, 3.6.3.41, 3.6.3.42, 3.6.3.43, 3.6.3.44, 3.6.3.46, 3.6.3.47, 3.6.3.48, 3.6.3.49, 3.6.3.5, 3.6.3.50, 3.6.3.51, 3.6.3.52, 3.6.3.53, 3.6.3.54, 3.6.3.6, 3.6.3.7, 3.6.3.8, 3.6.3.9, 3.6.4.1, 3.6.4.10, 3.6.4.11, 3.6.4.12, 3.6.4.13, 3.6.4.2, 3.6.4.3, 3.6.4.4, 3.6.4.5, 3.6.4.6, 3.6.4.7, 3.6.4.8, 3.6.4.9), encoded by JB_bin_11_GM000459 or JB_bin_11_GM001837.
- ATP + H2O -> ADP + H+ + Phosphate in the cytosol. ATP maintenance requirement (EC 3.6.1.15, 3.6.1.3, 3.6.1.5), no gene assigned.
Subsystem: Biomass and maintenance functions

- 4-Methyl-2-oxopentanoate + CoA + NAD+ <-> CO2 + Isovaleryl-CoA + NADH in the cytosol. 2-oxoisovalerate dehydrogenase (acylating; 4-methyl-2-oxopentaoate) (EC 1.2.1.25), encoded by JB_bin_11_GM000294 or JB_bin_11_GM002185 or (JB_bin_11_GM000294 and JB_bin_11_GM002185).
Subsystem: Valine, leucine and isoleucine degradation

- ATP + Bicarbonate + Pyruvate -> ADP + H+ + Oxaloacetate + Phosphate in the cytosol. Pyruvate carboxylase (EC 6.4.1.1), encoded by JB_bin_11_GM002202 or (JB_bin_11_GM000215 and JB_bin_11_GM002202).
- Dihydrolipoamide + NAD+ -> H+ + Lipoamide + NADH in the cytosol. Pyruvate dehydrogenase (dihydrolipoamide dehydrogenase) reversible (EC 1.8.1.4), encoded by JB_bin_11_GM000294 or JB_bin_11_GM002671.
Subsystem: TCA cycle

- S-Acetyldihydrolipoamide + CoA <-> Acetyl-CoA + Dihydrolipoamide in the cytosol. Pyruvate dehydrogenase (dihydrolipoamide) reversible (EC 2.3.1.12, 2.3.1.168), no gene assigned.
Subsystem: Gluconeogenesis

- L 1 Pyrroline 3 hydroxy 5 carboxylate + H2O + H+ <-> L 4 Hydroxyglutamate semialdehyde in the cytosol. PHCHGS, no gene assigned.
Subsystem: Glyoxylate Biosynthesis

- D-4'-Phosphopantothenate + ATP + L-Cysteine -> N-((R)-4-Phosphopantothenoyl)-L-cysteine + AMP + H+ + Diphosphate in the cytosol. 4'-Phosphopantothenate:L-cysteine ligase (EC 6.3.2.5), encoded by JB_bin_11_GM000193.
Subsystem: CoA Biosynthesis

- Alpha-D-Ribose 5-phosphate + Uracil -> H2O + Pseudouridine 5 phosphate in the cytosol. Pseudouridylate synthase, encoded by JB_bin_11_GM000354.
Subsystem: Translation

- 2 Hydrogen peroxide + Pyridoxamine -> 2 H2O + Ammonium + 0.5 O2 + Pyridoxal in the cytosol. Pyridoxal oxidase (EC 1.4.3.5), encoded by JB_bin_11_GM002566.
Subsystem: Pyridoxine Metabolism

- D-Fructose 6-phosphate + UDPglucose -> H+ + Sucrose 6-phosphate + UDP in the cytosol. Sucrose phosphate synthase (EC 2.4.1.14), no gene assigned.
Subsystem: Glycogen and sucrose metabolism

- Phosphoenolpyruvate [cytosol] + Tagatose [extracellular space] -> Pyruvate [cytosol] + D-Tagatose 6-phosphate [cytosol]. TGTpts, no gene assigned.
Subsystem: PEP-dependent transporter

- L-Cysteine + 1-deoxy-D-xylulose + L-Tyrosine -> 4-Hydroxy-benzyl alcohol + 4-Methyl-5-(2-hydroxyethyl)-thiazole + CO2 + H2O + 2 H+ + Ammonium + Pyruvate in the cytosol. THZSN, no gene assigned.
Subsystem: Thiamin Biosynthesis

- UDP-N-acetyl-D-glucosamine <-> UDP-N-acetyl-D-galactosamine in the cytosol. UDP-N-acetylglucosamine 4-epimerase (EC 5.1.3.2, 5.1.3.7), encoded by JB_bin_11_GM002223.
Subsystem: Aminosugar metabolism

- Phosphoenolpyruvate + UDP-N-acetyl-D-glucosamine -> Phosphate + UDP-N-acetyl-3-O-(1-carboxyvinyl)-D-glucosamine in the cytosol. UDP-N-acetylglucosamine 1-carboxyvinyltransferase, encoded by JB_bin_11_GM001180.
Subsystem: Cell Wall/Membrane/Envelope Metabolism

- Zinc [extracellular space] -> Zinc [cytosol]. Cation Diffusion Facilitator (Cdf) Tcdb:2.A.4.2.3, encoded by JB_bin_11_GM000701 or JB_bin_11_GM000904.
Subsystem: Channel-type facilitator